A KEGG organism pathway
Organism: Hydrogenophaga sp. PAMC20947 (Prokaryotes > Bacteria > Betaproteobacteria > Hydrogenophaga)
Projected from a reference pathway through KEGG orthologs, so not all of it need apply to this organism.

## Interactions and regulation (reference wiring, genes placed by orthology)
* E5678_20705 [glrK] activates E5678_20695 [glrR] by phosphorylation.

## Genes
* E5678_19910: quorum-sensing autoinducer synthase [K10915; EC 2.3.-.-]
* hfq (E5678_03985): RNA chaperone Hfq [K03666]
* E5678_15655: anthranilate synthase component I [K01657; EC 4.1.3.27]
* E5678_15650: aminodeoxychorismate/anthranilate synthase component II [K01658; EC 4.1.3.27]
* E5678_17255: 3-deoxy-7-phosphoheptulonate synthase [K01626; EC 2.5.1.54]
* E5678_17755: 3-deoxy-7-phosphoheptulonate synthase [K01626; EC 2.5.1.54]
* E5678_20545: 3-deoxy-7-phosphoheptulonate synthase [K01626; EC 2.5.1.54]
* E5678_20705: two-component sensor histidine kinase [K07711; EC 2.7.13.3]
* E5678_20695: response regulator [K07715]
* flhD (E5678_12775): flagellar transcriptional regulator FlhD [K02403]
* flhC (E5678_12770): flagellar transcriptional regulator FlhC [K02402]
* E5678_14715: antibiotic biosynthesis monooxygenase [K11530; EC 5.3.1.32]
* E5678_02365: ABC transporter substrate-binding protein [K02055]
* E5678_02355: ABC transporter permease [K02053]
* E5678_02360: ABC transporter permease [K02054]
* E5678_02370: ABC transporter ATP-binding protein [K02052]
* E5678_02860: ABC transporter permease [K01999]
* E5678_03390: amino acid ABC transporter substrate-binding protein [K01999]
* E5678_04265: ABC transporter permease [K01999]
* E5678_05130: branched-chain amino acid ABC transporter substrate-binding protein [K01999]
* E5678_09385: branched-chain amino acid ABC transporter substrate-binding protein [K01999]
* E5678_10890: branched-chain amino acid ABC transporter substrate-binding protein [K01999]
* E5678_10895: branched-chain amino acid ABC transporter substrate-binding protein [K01999]
* E5678_11015: ethanolamine utilization protein EutJ [K01999]
* E5678_19640: ABC transporter permease [K01999]
* E5678_19870: ABC transporter substrate-binding protein [K01999]
* E5678_02880: branched-chain amino acid ABC transporter permease [K01997]
* E5678_04260: branched-chain amino acid ABC transporter permease [K01997]
* E5678_10885: branched-chain amino acid ABC transporter permease [K01997]
* E5678_11035: branched-chain amino acid ABC transporter permease [K01997]
* E5678_19650: branched-chain amino acid ABC transporter permease [K01997]
* E5678_19865: branched-chain amino acid ABC transporter permease [K01997]
* E5678_21755: branched-chain amino acid ABC transporter permease [K01997]
* E5678_02885: branched-chain amino acid ABC transporter permease [K01998]
* E5678_04255: branched-chain amino acid ABC transporter permease [K01998]
* E5678_10880: branched-chain amino acid ABC transporter permease [K01998]
* E5678_11030: branched-chain amino acid ABC transporter permease [K01998]
* E5678_19645: branched-chain amino acid ABC transporter permease [K01998]
* E5678_19860: branched-chain amino acid ABC transporter permease [K01998]
* E5678_21760: ABC transporter ATP-binding protein [K01998]
* E5678_02870: ABC transporter ATP-binding protein [K01995]
* E5678_04250: ABC transporter ATP-binding protein [K01995]
* E5678_10875: ABC transporter ATP-binding protein [K01995]
* E5678_11025: ABC transporter ATP-binding protein [K01995]
* E5678_19655: ABC transporter ATP-binding protein [K01995]
* E5678_19880: ABC transporter ATP-binding protein [K01995]
* E5678_21765: ABC transporter ATP-binding protein [K01995]
* E5678_02875: ABC transporter ATP-binding protein [K01996]
* E5678_04245: ABC transporter ATP-binding protein [K01996]
* E5678_10870: ABC transporter ATP-binding protein [K01996]
* E5678_11020: ABC transporter ATP-binding protein [K01996]
* E5678_19635: ABC transporter ATP-binding protein [K01996]
* E5678_19875: ABC transporter ATP-binding protein [K01996]
* E5678_21770: ABC transporter ATP-binding protein [K01996]
* E5678_19925: LuxR family transcriptional regulator [K19666]
* E5678_00080: AMP-binding acetyl-CoA synthetase [K01897; EC 6.2.1.3]
* E5678_14270: long-chain fatty acid--CoA ligase [K01897; EC 6.2.1.3]
* E5678_19235: long-chain-fatty-acid--CoA ligase [K01897; EC 6.2.1.3]
* E5678_19660: long-chain fatty acid--CoA ligase [K01897; EC 6.2.1.3]
* E5678_04300: Crp/Fnr family transcriptional regulator [K10914]
* E5678_06990: Crp/Fnr family transcriptional regulator [K10914]
* E5678_16365: Crp/Fnr family transcriptional regulator [K10914]
* E5678_19665: Crp/Fnr family transcriptional regulator [K10914]
* E5678_21735: Crp/Fnr family transcriptional regulator [K10914]
* ribD (E5678_02700): bifunctional diaminohydroxyphosphoribosylaminopyrimidine deaminase/5-amino-6-(5-phosphoribosylamino)uracil reductase RibD [K11752; EC 3.5.4.26, 1.1.1.193]
* E5678_07525: efflux transporter outer membrane subunit [K18139]
* E5678_09055: efflux transporter outer membrane subunit [K18139]
* E5678_12450: ABC transporter substrate-binding protein [K02035]
* E5678_12460: ABC transporter permease [K02033]
* E5678_12445: ABC transporter permease [K02034]
* E5678_12440: ABC transporter ATP-binding protein [K02031]
* E5678_12435: dipeptide ABC transporter ATP-binding protein [K02032]
* yidC (E5678_17610): membrane protein insertase YidC [K03217]
* secE (E5678_15595): preprotein translocase subunit SecE [K03073]
* secG (E5678_09355): preprotein translocase subunit SecG [K03075]
* secY (E5678_14405): preprotein translocase subunit SecY [K03076]
* yajC (E5678_18250): preprotein translocase subunit YajC [K03210]
* secA (E5678_12075): preprotein translocase subunit SecA [K03070; EC 7.4.2.8]
* ftsY (E5678_11305): signal recognition particle-docking protein FtsY [K03110]
* secB (E5678_11790): protein-export chaperone SecB [K03071]
* E5678_20640: signal recognition particle protein [K03106; EC 3.6.5.4]

This pathway is Quorum sensing - Hydrogenophaga sp. PAMC20947.
KEGG pathway hyc02024
Class: Cellular Processes > Cellular community - prokaryotes
